One subsystem of R_reduced_model_CF_WT_P4_Bio143 (LewisLabUCSD/iCHO3K), a genome-scale metabolic model of an organism or community that the file does not name: 75 reactions and 76 genes.

1. UDP-Gal:beta-D-Gal(1,4)-D-GlcNAc alpha(1,3)-galactosyltransferase
   udp-n-acetyl-d-galactosamine + lc4cer -> H+ + udp c9h11n2o12p2 + complex glycosphingolipid that contains multiple sugar residues  (Golgi apparatus)
   Genes: A3galt2

2. Galactoside 2-alpha-L-fucosyltransferase 1
   gdp-l-fucose + complex glycosphingolipid that contains multiple sugar residues -> type ia glycolipid + H+ + gdp c10h12n5o11p2  (Golgi apparatus)
   Genes: Fut1 or Fut2 or Fut10 or Fut11

3. pcorem3 transport
   (galnac)1 (glcnac)1 (man)1 (ser/thr)1-Phosphate [endoplasmic reticulum] -> (galnac)1 (glcnac)1 (man)1 (ser/thr)1-Phosphate [Golgi apparatus]
   Genes: Sar1b or (Sar1a and Sec13 and Sec31a) or (Sec31b and Sec23a) or (Sec23b and Sec24c) or Sec24a or Sec24b or Sec24d

4. protein-O-mannose CDP-ribitoltransferase
   (galnac)1 (glcnac)1 (man)1 (ser/thr)1-Phosphate + cdp-ribitol -> rbtlpgalnmser + CDP  (Golgi apparatus)
   Genes: Fktn

5. protein-O-mannose CDP-ribitoltransferase
   cdp-ribitol + rbtlpgalnmser -> CDP + rbtlprbtlpgalnmser  (Golgi apparatus)
   Genes: LOC113837384

6. UDP-D-Xylose:Ribitol-5-Phosphate Beta1,4-Xylosyltransferase
   udp-d-xylose + rbtlprbtlpgalnmser -> udp c9h11n2o12p2 + xylrbtlprbtlpgalnmser  (Golgi apparatus)
   Genes: Rxylt1

7. UDP-GlcNAc:BetaGal Beta-1,3-N-Acetylglucosaminyltransferase
   udp-n-acetyl-d-glucosamine + xylrbtlprbtlpgalnmser -> udp c9h11n2o12p2 + nxylrbtlprbtlpgalnmser  (Golgi apparatus)
   Genes: B3gnt2 or B3gnt4 or B3gnt3

8. LARGE Xylosyl- And Glucuronyltransferase
   nxylrbtlprbtlpgalnmser + udp-d-xylose -> udp c9h11n2o12p2 + alpha dystroglycan  (Golgi apparatus)
   Genes: Large1 or Large2

9. Galactosylceramide Sulfotransferase
   d-galactosyl-n-acylsphingosine + 3'-phosphoadenosine 5'-phosphosulfate; (2r,3s,4r,5r)-5-(6-amino-9h-purin-9-yl)-4-hydroxy-2-({[(sulfonatooxy)phosphinato]oxy}methyl)oxolan-3-yl phosphate -> H+ + sulfatide galactocerebroside + adenosine 3',5'-bismonophosphate  (lysosome)
   Genes: Gal3st1

10. Galactosylceramidase
   h2o + d-galactosyl-n-acylsphingosine -> d-glucose + n-acylsphingosine  (lysosome)
   Genes: Galc

11. 3-Galactosyl-N-Acetylglucosaminide 4-Alpha-L-Fucosyltransferase
   H+ + gdp c10h12n5o11p2 + (gal)3 (glc)1 (glcnac)1 (lfuc)2 (cer)1 <-> gdp-l-fucose + type ib glycolipid  (cytosol)

12. Galactoside 2-Alpha-L-Fucosyltransferase
   gdp-l-fucose + lc4cer -> H+ + gdp c10h12n5o11p2 + fuc-alpha1->2gal-beta1->3glcnac-beta1->3gal-beta1->4glc-beta1-1'cer  (cytosol)
   Genes: Fut1

13. HMR 0867
   udp-n-acetyl-d-galactosamine + fuc-alpha1->2gal-beta1->3glcnac-beta1->3gal-beta1->4glc-beta1-1'cer -> H+ + udp c9h11n2o12p2 + type ia glycolipid  (cytosol)

14. 3-Galactosyl-N-Acetylglucosaminide 4-Alpha-L-Fucosyltransferase
   gdp-l-fucose + type ia glycolipid -> H+ + gdp c10h12n5o11p2 + (gal)2 (galnac)1 (glc)1 (glcnac)1 (lfuc)2 (cer)1  (cytosol)

15. Fucosylgalactoside 3-Alpha-Galactosyltransferase
   udpgalactose + fuc-alpha1->2gal-beta1->3glcnac-beta1->3gal-beta1->4glc-beta1-1'cer -> H+ + udp c9h11n2o12p2 + type ib glycolipid  (cytosol)

16. 4-Galactosyl-N-Acetylglucosaminide 3-Alpha-L-Fucosyltransferase
   gdp-l-fucose + alpha-n-acetylneuraminyl-2,3-beta-d-galactosyl-1,4-n-acetyl-beta-d-glucosaminyl-1,3-beta-d-galactosyl-1,4-d-glucosylceramide -> H+ + gdp c10h12n5o11p2 + iv3-a-neuac,iii3-a-fuc-nlc4cer  (cytosol)
   Genes: Fut9 or Fut7 or Fut4

17. HMR_0898
   gdp-l-fucose + nLc6Cer -> H+ + gdp c10h12n5o11p2 + vi2fuc-nlc6  (cytosol)
   Genes: Fut1 or LOC113836307

18. 4-Galactosyl-N-Acetylglucosaminide 3-Alpha-L-Fucosyltransferase
   gdp-l-fucose + vi2fuc-nlc6 -> H+ + gdp c10h12n5o11p2 + (gal)3 (glc)1 (glcnac)2 (lfuc)2 (cer)1 (14)  (cytosol)
   Genes: Fut6a or Fut6b or Fut9 or Fut4

19. 4-Galactosyl-N-Acetylglucosaminide 3-Alpha-L-Fucosyltransferase
   gdp-l-fucose + (gal)3 (glc)1 (glcnac)2 (lfuc)2 (cer)1 (14) -> H+ + gdp c10h12n5o11p2 + (gal)3 (glc)1 (glcnac)2 (lfuc)3 (cer)1 (14)  (cytosol)
   Genes: Fut6a or Fut6b or Fut9 or Fut4

20. Fucosylgalactoside 3-Alpha-Galactosyltransferase
   udpgalactose + vi2fuc-nlc6 -> H+ + udp c9h11n2o12p2 + (gal)4 (glc)1 (glcnac)2 (lfuc)1 (cer)1 (14)  (cytosol)
   Genes: Abo or Abo

21. 4-Galactosyl-N-Acetylglucosaminide 3-Alpha-L-Fucosyltransferase
   gdp-l-fucose + nLc6Cer -> H+ + gdp c10h12n5o11p2 + iii3fuc-nlc6cer  (cytosol)
   Genes: Fut6a or Fut6b or Fut9 or Fut4

22. RE2677
   n-acylsphingosine + udpgalactose -> H+ + udp c9h11n2o12p2 + d-galactosyl-n-acylsphingosine  (cytosol)

23. GapFill-R04018
   n-acetylneuraminate + d-galactosyl-n-acylsphingosine <-> h2o + gm4-pool  (cytosol)
   Genes: Neu3 or Neu2 or Neu1 or Neu4

24. RE2666
   d-galactosyl-n-acylsphingosine + udpgalactose -> H+ + udp c9h11n2o12p2 + digalactosylceramide  (cytosol)

25. RE2677
   n-acylsphingosine + udpgalactose -> H+ + udp c9h11n2o12p2 + d-galactosyl-n-acylsphingosine  (extracellular space)

26. RE2677
   udpgalactose + n-acylsphingosine -> H+ + udp c9h11n2o12p2 + d-galactosyl-n-acylsphingosine  (Golgi apparatus)
   Genes: LOC100757466

27. RE2677
   n-acylsphingosine + udpgalactose -> H+ + d-galactosyl-n-acylsphingosine + udp c9h11n2o12p2  (nucleus)

28. RE2677
   n-acylsphingosine + udpgalactose -> H+ + udp c9h11n2o12p2 + d-galactosyl-n-acylsphingosine  (endoplasmic reticulum)
   Genes: LOC100772408 or B4galt6

29. RE2680
   d-glucosyl-n-acylsphingosine + udpgalactose -> H+ + udp c9h11n2o12p2 + galactosyl glucosyl ceramide  (cytosol)

30. (N-Acetylneuraminyl)-Galactosylglucosylceramide N-Acetylgalactosaminyltransferase
   galactosyl glucosyl ceramide + udp-n-acetyl-d-galactosamine -> H+ + udp c9h11n2o12p2 + gibberellin a2  (cytosol)
   Genes: B4galnt1

31. Ganglioside Galactosyltransferase
   udpgalactose + gibberellin a2 -> H+ + udp c9h11n2o12p2 + gibberellin a1(1-)  (cytosol)
   Genes: B3galt4 or B3galt4

32. Beta-Galactoside Alpha-2, 3-Sialyltransferase
   cmp-n-acetylneuraminate + gibberellin a1(1-) -> H+ + cmp c9h12n3o8p + gm1b  (cytosol)
   Genes: LOC113830741 or St3gal4 or St3gal2

33. HMR 0822
   cmp-n-acetylneuraminate + gm1b -> H+ + cmp c9h12n3o8p + gd1c  (cytosol)
   Genes: St8sia5

34. HMR 0823
   cmp-n-acetylneuraminate + gm1b -> H+ + cmp c9h12n3o8p + n-acetylneuraminosyl-d-galactosyl-n-acetyl-d-galactosaminyl-(n-acetylneuraminosyl)-d-galactosyl-d-glucosylceramide dianion  (cytosol)
   Genes: St6galnac5 or St6galnac4 or St6galnac6 or St6galnac3

35. HMR 0839
   cmp-n-acetylneuraminate + n-acetylneuraminosyl-d-galactosyl-n-acetyl-d-galactosaminyl-(n-acetylneuraminosyl)-d-galactosyl-d-glucosylceramide dianion -> H+ + cmp c9h12n3o8p + gt1a  (cytosol)
   Genes: St8sia5

36. Alpha-N-Acetylneuraminate Alpha-2, 8-Sialyltransferase
   cmp-n-acetylneuraminate + gt1a -> H+ + cmp c9h12n3o8p + gq1b  (cytosol)
   Genes: St8sia1

37. Exo-Alpha-Sialidase
   h2o + gq1b -> n-acetylneuraminate + gt1b  (cytosol)
   Genes: Neu2 or Neu3 or Neu1

38. HMR 0846
   cmp-n-acetylneuraminate + gt1b -> H+ + cmp c9h12n3o8p + gq1b  (cytosol)
   Genes: St8sia5

39. HMR 0848
   cmp-n-acetylneuraminate + gt1b -> H+ + cmp c9h12n3o8p + gq1balpha  (cytosol)
   Genes: St6galnac6

40. Alpha-N-Acetylneuraminate Alpha-2, 8-Sialyltransferase
   cmp-n-acetylneuraminate + n-acetylneuraminosyl-d-galactosyl-n-acetyl-d-galactosaminyl-(n-acetylneuraminosyl)-d-galactosyl-d-glucosylceramide dianion -> H+ + cmp c9h12n3o8p + gt1b  (cytosol)
   Genes: St8sia1

41. Beta-Galactosidase
   h2o + gibberellin a1(1-) -> d-galactose + gibberellin a2  (cytosol)
   Genes: Lct or Glb1l or Glb1

42. Beta-N-Acetylhexosaminidase
   h2o + gibberellin a2 -> n-acetyl-d-galactosamine + galactosyl glucosyl ceramide  (cytosol)
   Genes: (LOC100756663 or LOC100756951 or LOC100766960) and Hexd and Hexa

43. Lactosylceramide Alpha-2, 3-Sialyltransferase
   cmp-n-acetylneuraminate + galactosyl glucosyl ceramide -> H+ + cmp c9h12n3o8p + alpha-n-acetylneuraminosyl-(2->3)-beta-d-galactosyl-(1->4)-beta-d-glucosylceramide(1-); gm3  (cytosol)
   Genes: St3gal5

44. Exo-Alpha-Sialidase
   h2o + alpha-n-acetylneuraminosyl-(2->3)-beta-d-galactosyl-(1->4)-beta-d-glucosylceramide(1-); gm3 -> n-acetylneuraminate + galactosyl glucosyl ceramide  (cytosol)
   Genes: Neu2 or Neu3 or Neu4 or Neu1

45. Lactosylceramide 1, 3-N-Acetyl-Beta-D-Glucosaminyltransferase
   udp-n-acetyl-d-glucosamine + galactosyl glucosyl ceramide -> H+ + udp c9h11n2o12p2 + lactotriaosylceramide  (cytosol)
   Genes: B3gnt5

46. Glucosaminylgalactosylglucosylceramide Beta-Galactosyltransferase
   udpgalactose + lactotriaosylceramide -> H+ + udp c9h11n2o12p2 + lc4cer  (cytosol)
   Genes: B3galt2 or B3galt1 or B3galt5

47. HMR 0875
   udpgalactose + lactotriaosylceramide -> H+ + udp c9h11n2o12p2 + paragloboside  (cytosol)
   Genes: B4galt1 or B4galt2 or B4galt4 or B4galt3

48. Neolactotetraosylceramide Alpha-2, 3-Sialyltransferase
   cmp-n-acetylneuraminate + paragloboside -> H+ + cmp c9h12n3o8p + alpha-n-acetylneuraminyl-2,3-beta-d-galactosyl-1,4-n-acetyl-beta-d-glucosaminyl-1,3-beta-d-galactosyl-1,4-d-glucosylceramide  (cytosol)
   Genes: St3gal6

49. Alpha-N-Acetylneuraminate Alpha-2, 8-Sialyltransferase
   cmp-n-acetylneuraminate + alpha-n-acetylneuraminyl-2,3-beta-d-galactosyl-1,4-n-acetyl-beta-d-glucosaminyl-1,3-beta-d-galactosyl-1,4-d-glucosylceramide -> H+ + 3',8'-ld1 + cmp c9h12n3o8p  (cytosol)
   Genes: St8sia1

50. N-Acetyllactosaminide Beta-1, 3-N-Acetylglucosaminyltransferase
   udp-n-acetyl-d-glucosamine + paragloboside -> H+ + udp c9h11n2o12p2 + nlc5cer  (cytosol)
   Genes: B3gnt2 or B4gat1 or B3gnt4 or B3gnt3

51. HMR 0890
   udpgalactose + nlc5cer -> H+ + udp c9h11n2o12p2 + nLc6Cer  (cytosol)
   Genes: B4galt1 or B4galt2 or B4galt4 or B4galt3

52. HMR 0910
   cmp-n-acetylneuraminate + nLc6Cer -> H+ + vi3neuac-nlc6cer + cmp c9h12n3o8p  (cytosol)
   Genes: St3gal6

53. (N-Acetylneuraminyl)-Galactosylglucosylceramide N-Acetylgalactosaminyltransferase
   udp-n-acetyl-d-galactosamine + alpha-n-acetylneuraminosyl-(2->3)-beta-d-galactosyl-(1->4)-beta-d-glucosylceramide(1-); gm3 -> H+ + udp c9h11n2o12p2 + n-acetyl-beta-d-galactosaminyl-(1->4)-[alpha-n-acetylneuraminosyl-(2->3)]-beta-d-galactosyl-beta-d-glucosyl-(1<->1)-ceramide anion  (cytosol)
   Genes: B4galnt1

54. Beta-N-Acetylhexosaminidase
   h2o + n-acetyl-beta-d-galactosaminyl-(1->4)-[alpha-n-acetylneuraminosyl-(2->3)]-beta-d-galactosyl-beta-d-glucosyl-(1<->1)-ceramide anion -> n-acetyl-d-galactosamine + alpha-n-acetylneuraminosyl-(2->3)-beta-d-galactosyl-(1->4)-beta-d-glucosylceramide(1-); gm3  (cytosol)
   Genes: LOC100756663 or LOC100756951 or LOC100766960 or Hexd or Hexa

55. Alpha-N-Acetylneuraminate Alpha-2, 8-Sialyltransferase
   cmp-n-acetylneuraminate + alpha-n-acetylneuraminosyl-(2->3)-beta-d-galactosyl-(1->4)-beta-d-glucosylceramide(1-); gm3 -> H+ + cmp c9h12n3o8p + gd3  (cytosol)
   Genes: St8sia1

56. (N-Acetylneuraminyl)-Galactosylglucosylceramide N-Acetylgalactosaminyltransferase
   gd3 + udp-n-acetyl-d-galactosamine -> H+ + udp c9h11n2o12p2 + gd2  (cytosol)
   Genes: B4galnt1

57. Ganglioside Galactosyltransferase
   udpgalactose + gd2 -> H+ + udp c9h11n2o12p2 + gd1b  (cytosol)
   Genes: B3galt4 or B3galt4

58. Beta-Galactoside Alpha-2, 3-Sialyltransferase
   cmp-n-acetylneuraminate + gd1b -> H+ + cmp c9h12n3o8p + gt1b  (cytosol)
   Genes: LOC113830741 or St3gal4 or St3gal2

59. Alpha-N-Acetylneuraminate Alpha-2, 8-Sialyltransferase
   cmp-n-acetylneuraminate + gd3 -> H+ + cmp c9h12n3o8p + gt3  (cytosol)
   Genes: St8sia5 or St8sia1

60. Ganglioside Galactosyltransferase
   udpgalactose + n-acetyl-beta-d-galactosaminyl-(1->4)-[alpha-n-acetylneuraminosyl-(2->3)]-beta-d-galactosyl-beta-d-glucosyl-(1<->1)-ceramide anion -> H+ + udp c9h11n2o12p2 + ganglioside gm1  (cytosol)
   Genes: B3galt4 or B3galt4

61. Beta-Galactosidase
   h2o + ganglioside gm1 -> d-galactose + n-acetyl-beta-d-galactosaminyl-(1->4)-[alpha-n-acetylneuraminosyl-(2->3)]-beta-d-galactosyl-beta-d-glucosyl-(1<->1)-ceramide anion  (cytosol)
   Genes: Lct or Glb1l or Glb1

62. Alpha-N-Acetylneuraminate Alpha-2, 8-Sialyltransferase
   cmp-n-acetylneuraminate + n-acetyl-beta-d-galactosaminyl-(1->4)-[alpha-n-acetylneuraminosyl-(2->3)]-beta-d-galactosyl-beta-d-glucosyl-(1<->1)-ceramide anion -> H+ + cmp c9h12n3o8p + gd2  (cytosol)
   Genes: St8sia1

63. Beta-Galactoside Alpha-2, 3-Sialyltransferase
   cmp-n-acetylneuraminate + ganglioside gm1 -> H+ + cmp c9h12n3o8p + n-acetylneuraminosyl-d-galactosyl-n-acetyl-d-galactosaminyl-(n-acetylneuraminosyl)-d-galactosyl-d-glucosylceramide dianion  (cytosol)
   Genes: LOC113830741 or St3gal4 or St3gal2

64. Alpha-N-Acetylneuraminate Alpha-2, 8-Sialyltransferase
   cmp-n-acetylneuraminate + ganglioside gm1 -> H+ + cmp c9h12n3o8p + gd1b  (cytosol)
   Genes: St8sia1

65. Lactosylceramide Alpha-2, 3-Sialyltransferase
   cmp-n-acetylneuraminate + gibberellin a2 -> H+ + cmp c9h12n3o8p + n-acetyl-beta-d-galactosaminyl-(1->4)-[alpha-n-acetylneuraminosyl-(2->3)]-beta-d-galactosyl-beta-d-glucosyl-(1<->1)-ceramide anion  (cytosol)
   Genes: LOC113836690 or St3gal5

66. Lactosylceramide Alpha-2, 3-Sialyltransferase
   cmp-n-acetylneuraminate + gibberellin a1(1-) -> H+ + cmp c9h12n3o8p + ganglioside gm1  (cytosol)
   Genes: St3gal5

67. Alpha-Galactosidase
   h2o + trihexosyl ceramide -> d-galactose + galactosyl glucosyl ceramide  (cytosol)
   Genes: Gla

68. Globotriaosylceramide 3-Beta-N-Acetylgalactosaminyltransferase
   trihexosyl ceramide + udp-n-acetyl-d-galactosamine -> H+ + udp c9h11n2o12p2 + globoside  (cytosol)
   Genes: B3galnt1

69. Beta-N-Acetylhexosaminidase
   h2o + globoside -> n-acetyl-d-galactosamine + trihexosyl ceramide  (cytosol)
   Genes: LOC100756663 or LOC100756951 or LOC100766960 or Hexd or Hexa

70. Globoside Alpha-N-Acetylgalactosaminyltransferase
   globoside + udp-n-acetyl-d-galactosamine -> H+ + udp c9h11n2o12p2 + n-acetyl-d-galactosaminyl-n-acetyl-d-galactosaminyl-1,3-d-galactosyl-1,4-d-galactosyl-1,4-d-glucosylceramide  (cytosol)
   Genes: Gbgt1

71. Alpha-N-Acetylgalactosaminidase
   h2o + n-acetyl-d-galactosaminyl-n-acetyl-d-galactosaminyl-1,3-d-galactosyl-1,4-d-galactosyl-1,4-d-glucosylceramide -> n-acetyl-d-galactosamine + globoside  (cytosol)
   Genes: Naga

72. Globotriaosylceramide 3-Beta-N-Acetylgalactosaminyltransferase
   udp-n-acetyl-d-galactosamine + trihexosyl ceramide -> H+ + udp c9h11n2o12p2 + globoside  (lysosome)
   Genes: B3galnt1

73. Beta-N-Acetylhexosaminidase
   h2o + globoside -> n-acetyl-d-galactosamine + trihexosyl ceramide  (lysosome)
   Genes: LOC100756663 or LOC100756951 or LOC100766960 or Hexd or Hexa

74. HMR 0835
   gm2a + n-acetyl-beta-d-galactosaminyl-(1->4)-[alpha-n-acetylneuraminosyl-(2->3)]-beta-d-galactosyl-beta-d-glucosyl-(1<->1)-ceramide anion -> gm2a:gm2-ganglioside  (lysosome)
   Genes: Gm2a

75. Beta-N-Acetylhexosaminidase
   h2o + gm2a:gm2-ganglioside -> gm2a + n-acetyl-d-galactosamine + alpha-n-acetylneuraminosyl-(2->3)-beta-d-galactosyl-(1->4)-beta-d-glucosylceramide(1-); gm3  (lysosome)
   Genes: LOC100756663 or LOC100756951 or LOC100766960 or Hexd or Hexa

Subsystem: GLYCOSPHINGOLIPID METABOLISM